Organism: Saccharomyces cerevisiae S288C
Source: YMDB

## Reactions of these enzymes among the pathway's metabolites
1. PA(15:0/15:0) + Hydrogen Ion + Cytidine triphosphate => Pyrophosphate + CDP-DG(15:0/15:0); enzyme: Phosphatidate cytidylyltransferase (CDS1), Phosphatidate cytidylyltransferase, mitochondrial (TAM41)
2. CDP-DG(15:0/15:0) + Glycerol 3-phosphate => PGP(15:0/15:0) + Hydrogen Ion + Cytidine monophosphate; enzyme: CDP-diacylglycerol--glycerol-3-phosphate 3-phosphatidyltransferase (PGS1)
3. PGP(15:0/15:0) + Water => Phosphate + PG(15:0/15:0); enzyme: Phosphatidylglycerophosphatase GEP4, mitochondrial (GEP4)
4. PG(15:0/15:0) + CDP-DG(18:1(11Z)/22:0) => Cytidine monophosphate + Hydrogen Ion + CL(15:0/15:0/18:1(11Z)/22:0); enzyme: Cardiolipin synthase (CRD1)
5. CL(15:0/15:0/18:1(11Z)/22:0) => 1-MLCL(0:0/16:0/16:0/16:0); enzyme: Cld1p (N1P9W4)
6. 2-MLCL(16:0/16:0/16:0/0:0) => CL(15:0/15:0/18:1(11Z)/22:0); enzyme: Taz1p (N1NWI7)

## Proteins
Probable 1-acyl-sn-glycerol-3-phosphate acyltransferase (SLC1, YDL052C, P33333); Glycerol-3-phosphate O-acyltransferase 1 (GPT1, YBL011W, P32784); Glycerol-3-phosphate O-acyltransferase 2 (GPT2, YKR067W, P36148); Lysophospholipid acyltransferase (ALE1, YOR175C, Q08548); CDP-diacylglycerol--glycerol-3-phosphate 3-phosphatidyltransferase (PGS1, YCL004W, P25578); Phosphatidate cytidylyltransferase (CDS1, YBR029C, P38221); Cardiolipin synthase (CRD1, YDL142C, Q07560); Lipase 5 (TGL5, YOR081C, Q12043); Lipase 4 (TGL4, YKR089C, P36165); Phosphatidylglycerophosphatase GEP4, mitochondrial (GEP4, YHR100C, P38812); Taz1p (N1NWI7); Cld1p (N1P9W4); Mitochondrial distribution and morphology protein 35 (MDM35, YKL053C-A, O60200); Mitochondrial distribution and morphology protein 10 (MDM10, YAL010C, P18409); Maintenance of mitochondrial morphology protein 1 (MMM1, YLL006W, P41800); Mitochondrial distribution and morphology protein 34 (MDM34, YGL219C, P53083); Phosphatidate cytidylyltransferase, mitochondrial (TAM41, YGR046W, P53230); Protein UPS1, mitochondrial (UPS1, YLR193C, Q05776); Lysophosphatidic acid:oleoyl-CoA acyltransferase 1 (LOA1, YPR139C, Q06508); Mitochondrial distribution and morphology protein 12 (MDM12, YOL009C, Q92328)

## Metabolites
Coenzyme A; Glycerol 3-phosphate; Pyrophosphate; LPA(16:0/0:0); Cytidine triphosphate; Palmityl-CoA; Dihydroxyacetone phosphate; Cytidine monophosphate; NADPH; NADP; hexadec-2-enoyl-CoA; palmitoyl-CoA; hydron; water; phosphate; PA(16:0/16:1(9Z)); CL(15:0/15:0/18:1(11Z)/22:0); 1-MLCL(0:0/16:0/16:0/16:0); 2-MLCL(16:0/16:0/16:0/0:0); CDP-DG(15:0/15:0); CDP-DG(18:1(11Z)/22:0); PA(15:0/15:0); PGP(15:0/15:0); PG(15:0/15:0); Glycerone phosphate

Pathway: Cardiolipin Biosynthesis CL(15:0/15:0/18:1(11Z)/22:0) (PW011463)